Organism: Saccharomyces cerevisiae
Category: Metabolite Pathway / Metabolic

## Description
The biosynthesis of cardiolipin (CL) begins in the endoplasmic reticulum. Glycerone phosphate interacts with an NADPH resulting in the release of NADP and glycerol 3-phosphate. Glycerol 3-phosphate reacts with glycerol-3-phosphate O-acyltransferase resulting in the release of 1-acyl-sn-glycerol 3-phosphate (lysophosphatidic acid or LysoPA). The resulting compound reacts with an acyl-CoA via lysophosphatidate acyltransferase, resulting in the release of a phosphatidic acid (PA or 1,2-diacyl-sn-glycerol 3-phosphate). Phosphatidic acid is transported to the mitochondrial outer membrane. Once in, it gets transported into the mitochondrial inner membrane. The phosphatidic acid reacts with cytidine triphosphate through a phosphatidate cytidyltransferase resulting in the release of a CDP-diacylglycerol (CDP-DG). The resulting compound reacts with a glycerol 3-phosphate through a CDP-diacylglycerol-glycerol-3-phosphate 3-phosphatidyltransferase resulting in the release of cytidine monophosphate and phosphatidylglycerophosphate (PGP). PGP reacts with phosphatidylglycerophosphatase GEP4 resulting in the release of phosphatidylglycerol (PG). PG reacts with a CDP-DG through a cardiolipin synthase resulting in the release of CL and cytidine monophosphate. Cardiolipin remodelling begins with the removal of an acyl chain to form 1-monolysocardiolipin (1-MLCL) via the lipase Cld1p. This is followed by the enzyme Taz1p transferring an acyl chain from a phospholipid (e.g. phosphatidylcholine) to reform cardiolipin.

## Proteins
Glycerol-3-phosphate O-acyltransferase 2 (GPT2, P36148); Glycerol-3-phosphate O-acyltransferase 1 (SCT1, P32784); acyl-CoA:lyso-phospholipid acyltransferase (ALE1, Q08548); Probable 1-acyl-sn-glycerol-3-phosphate acyltransferase (SLC1, P33333); Lipase 4 (TGL4, P36165); Lysophosphatidic acid:oleoyl-CoA acyltransferase 1 (LOA1, Q06508); Lipase 5 (TGL5, Q12043); CDP-diacylglycerol--glycerol-3-phosphate 3-phosphatidyltransferase (PGS1, P25578); Phosphatidate cytidylyltransferase, mitochondrial (TAM41, P53230); Phosphatidylglycerophosphatase GEP4, mitochondrial (GEP4, P38812); Protein UPS1, mitochondrial (UPS1, Q05776); Mitochondrial distribution and morphology protein 34 (MDM34, P53083); Phosphatidate cytidylyltransferase (CDS1, P38221); Mitochondrial distribution and morphology protein 35 (MDM35, O60200); Maintenance of mitochondrial morphology protein 1 (MMM1, P41800); Mitochondrial distribution and morphology protein 10 (MDM10, P18409); Mitochondrial distribution and morphology protein 12 (MDM12, Q92328); Cardiolipin synthase (CMP-forming) (CRD1, Q07560); lipase Cldp1 (CENPK1137D_3078, N1P9W4); transacylase Taz1p (CENPK1137D_1833, N1NWI7)

## Metabolites
(2E)-Hexadecenoyl-CoA; 1-MLCL(0:0/16:0/16:0/16:0); 1-palmitoylglycerol 3-phosphate; 2-MLCL(16:0/16:0/16:0/0:0); CDP-DG(14:1(9Z)/14:1(11Z)); CDP-DG(14:1(9Z)/22:0); CL(14:1(9Z)/14:1(11Z)/14:1(9Z)/22:0); Coenzyme A; Cytidine monophosphate; Cytidine triphosphate; Glycerol 3-phosphate; Glycerone phosphate; Hydrogen Ion; NADP; NADPH; PA(14:1(9Z)/14:1(11Z)); PG(16:0/16:0); PGP(16:0/16:0); Palmityl-CoA; Phosphate; Pyrophosphate; Water

## Reactions and transport
1. Hydrogen Ion + Glycerone phosphate + NADPH => NADP + Glycerol 3-phosphate
2. (2E)-Hexadecenoyl-CoA + Glycerol 3-phosphate => Coenzyme A + 1-palmitoylglycerol 3-phosphate; catalyst: Glycerol-3-phosphate O-acyltransferase (GPT2, SCT1)
3. Palmityl-CoA + 1-palmitoylglycerol 3-phosphate => Coenzyme A + PA(14:1(9Z)/14:1(11Z)); catalyst: oleoyl-CoA: lysophosphatidate acyltransferase (LOA1, ALE1, TGL4, SLC1, TGL5)
4. Transport: PA(14:1(9Z)/14:1(11Z)) [Endoplasmic Reticulum] => PA(14:1(9Z)/14:1(11Z)) [Mitochondrial Outer Membrane]; transporter: ERMES COMPLEX (MMM1, MDM12, MDM10, MDM34)
5. Transport: PA(14:1(9Z)/14:1(11Z)) [Mitochondrial Outer Membrane] => PA(14:1(9Z)/14:1(11Z)) [Inner Membrane]; transporter: Ups1/Mdm35p heterodimer (UPS1, MDM35)
6. Cytidine triphosphate + Hydrogen Ion + PA(14:1(9Z)/14:1(11Z)) => CDP-DG(14:1(9Z)/14:1(11Z)) + Pyrophosphate; catalyst: Phosphatidate cytidylyltransferase (CDS1, TAM41); EC 2.7.7.41
7. CDP-DG(14:1(9Z)/14:1(11Z)) + Glycerol 3-phosphate => Cytidine monophosphate + PGP(16:0/16:0) + Hydrogen Ion; catalyst: CDP-diacylglycerol--glycerol-3-phosphate 3-phosphatidyltransferase (PGS1); EC 2.7.8.5
8. Water + PGP(16:0/16:0) => PG(16:0/16:0) + Phosphate; catalyst: Phosphatidylglycerophosphatase GEP4, mitochondrial (GEP4); EC 3.1.3.27
9. PG(16:0/16:0) + CDP-DG(14:1(9Z)/22:0) => Cytidine monophosphate + CL(14:1(9Z)/14:1(11Z)/14:1(9Z)/22:0) + Hydrogen Ion; catalyst: Cardiolipin synthase (CMP-forming) (CRD1); EC 2.7.8.41
10. CL(14:1(9Z)/14:1(11Z)/14:1(9Z)/22:0) => CL(14:1(9Z)/14:1(11Z)/14:1(9Z)/22:0) (the change is not specified)
11. CL(14:1(9Z)/14:1(11Z)/14:1(9Z)/22:0) => 1-MLCL(0:0/16:0/16:0/16:0); catalyst: lipase Cldp1 (CENPK1137D_3078)
12. 1-MLCL(0:0/16:0/16:0/16:0) => 2-MLCL(16:0/16:0/16:0/0:0)
13. 2-MLCL(16:0/16:0/16:0/0:0) => 2-MLCL(16:0/16:0/16:0/0:0) (the change is not specified)
14. 2-MLCL(16:0/16:0/16:0/0:0) => CL(14:1(9Z)/14:1(11Z)/14:1(9Z)/22:0); catalyst: transacylase Taz1p (CENPK1137D_1833)

## References
PMID 8196651, PMID 7961476, PMID 15210723, PMID 7476212, PMID 8789261, PMID 9169874, PMID 11544256, PMID 8196765, PMID 24374639, PMID 7608137, PMID 1332308, PMID 8972579, PMID 8203164

Pathway: Cardiolipin Biosynthesis CL(14:1(9Z)/14:1(11Z)/14:1(9Z)/22:0) (SMP0009510, PW010368)